One subsystem of AGORA2 Lactococcus garvieae UNIUD074, a genome-scale metabolic model of Lactococcus garvieae UNIUD074, version 2.01: 8 reactions and 10 genes.
Reactions are grouped by the subsystem they have in other AGORA2 strains.

- L-cysteinylglycine + H2O → L-cysteine + Glycine in the cytoplasm. Alanyl Aminopeptidase (Cys-Gly) (EC 3.4.11.1, 3.4.11.2, 3.4.11.23, 3.4.13.-, 3.4.13.18), encoded by GEQ_RS0107945 or I6G86_RS04685 [WP_003134314.1] or GEQ_RS0107630. Rhea 28786; KEGG R00899; MetaNetX MNXR95828.
- ATP + L-cysteine + L-glutamate → ADP + gamma-L-Glutamyl-L-cysteine + H+ + phosphate in the cytoplasm. Gamma-Glutamylcysteine Synthetase (EC 6.3.2.2), encoded by GEQ_RS0105095. Rhea 13288; KEGG R00894; MetaNetX MNXR100074.
- ATP + gamma-L-Glutamyl-L-cysteine + Glycine → ADP + Reduced glutathione + H+ + phosphate in the cytoplasm. Glutathione Synthetase (EC 6.3.2.3), encoded by GEQ_RS0105095. Rhea 13560; KEGG R00497; MetaNetX MNXR100450.
- CoA + Reduced glutathione + NADP+ ⇌ CoA-glutathione + NADPH in the cytoplasm. glutathione:NADP+ oxidoreductase (CoA-acylating), encoded by WP_019299279.1 or GEQ_RS0104925.
- 15(S)-HPETE(1-) + 2 Reduced glutathione ⇌ Oxidized glutathione + H2O + (15S)-15-Hydroxy-5,8,11-cis-13-trans-eicosatetraenoate in the cytoplasm. Glutathione: 15-HPETE oxidoreductase, encoded by WP_004257591.1.
- 2 Reduced glutathione + NADP+ ⇌ Oxidized glutathione + H+ + NADPH in the cytoplasm. glutathione disulfide reductase (EC 1.8.1.7), encoded by WP_019299300.1. MetaNetX MNXR2826.
- 2 Reduced glutathione + Hydrogen peroxide → Oxidized glutathione + 2 H2O in the cytoplasm. Glutathione Peroxidase (EC 1.11.1.9), encoded by WP_004257591.1 or WP_004257591.1. MetaNetX MNXR2828.
- N1,N8-Bis(glutathionyl)spermidine + Hydroperoxide ⇌ H2O + ROH + Trypanothione disulfide in the cytoplasm. trypanothione:hydroperoxide oxidoreductase, encoded by WP_017371115.1 or WP_004257218.1.

Genes: GEQ_RS0107945, I6G86_RS04685, GEQ_RS0107630, WP_019299279.1, GEQ_RS0104925, GEQ_RS0105095, WP_004257591.1, WP_019299300.1, WP_017371115.1, WP_004257218.1

Subsystem: Glutathione metabolism